# Cardiolipin Biosynthesis CL(i-13:0/14:0/a-17:0/i-17:0) (SMP0677339)

Organism: Rattus norvegicus
Category: Metabolite Pathway / Metabolic
Propagated by homology from SMP0231480

## Description
Cardiolipin (CL) is an important component of the inner mitochondrial membrane where it constitutes about 20% of the total lipid composition. It is essential for the optimal function of numerous enzymes that are involved in mitochondrial energy metabolism (Wikipedia). Cardiolipin biosynthesis occurs mainly in the mitochondria, but there also exists an alternative synthesis route for CDP-diacylglycerol that takes place in the endoplasmic reticulum. This second route may supplement this pathway. All membrane-localized enzymes are coloured dark green in the image. First, dihydroxyacetone phosphate (or glycerone phosphate) from glycolysis is used by the cytosolic enzyme glycerol-3-phosphate dehydrogenase [NAD(+)] to synthesize sn-glycerol 3-phosphate. Second, the mitochondrial outer membrane enzyme glycerol-3-phosphate acyltransferase esterifies an acyl-group to the sn-1 position of sn-glycerol 3-phosphate to form 1-acyl-sn-glycerol 3-phosphate (lysophosphatidic acid or LPA). Third, the enzyme 1-acyl-sn-glycerol-3-phosphate acyltransferase converts LPA into phosphatidic acid (PA or 1,2-diacyl-sn-glycerol 3-phosphate) by esterifying an acyl-group to the sn-2 position of the glycerol backbone. PA is then transferred to the inner mitochondrial membrane to continue cardiolipin synthesis. Fourth, magnesium-dependent phosphatidate cytidylyltransferase catalyzes the conversion of PA into CDP-diacylglycerol. Fifth, CDP-diacylglycerol--glycerol-3-phosphate 3-phosphatidyltransferase synthesizes phosphatidylglycerophosphate (PGP). Sixth, phosphatidylglycerophosphatase and protein-tyrosine phosphatase dephosphorylates PGP to form phosphatidylglycerol (PG). Last, cardiolipin synthase catalyzes the synthesis of cardiolipin by transferring a phosphatidyl group from a second CDP-diacylglycerol to PG. It requires a divalent metal cation cofactor.

## References
PMID 15057822, PMID 22673903, PMID 15489334, PMID 15632090